One subsystem of SRR9274623.asm1 (Gibbons-Lab/2021_microbiome_course_data), a genome-scale metabolic model of an organism or community that the file does not name: 5 reactions and 3 genes.
The model file names no subsystems; reactions are grouped by the subsystem or pathway that their identifiers have in BiGG, VMH, KEGG or MetaCyc, so a group may be only a fragment of its pathway.

- Folate + H+ + NADH → 7,8-Dihydrofolate + NAD+ in the cytosol. Dihydrofolate:NAD+ oxidoreductase (EC 1.5.1.3), encoded by k141_14_281.
- Dihydroneopterin → 2 Amino 4 hydroxy 6 hydroxymethyl 7 8 dihydropteridine + Glycolaldehyde in the cytosol. Dihydroneopterin aldolase, encoded by k141_14_267.
- 2 Amino 4 hydroxy 6 hydroxymethyl 7 8 dihydropteridine + 4-Aminobenzoate → Dihydropteroate + H2O in the cytosol. Dihydropteroate synthase, encoded by k141_14_268.
- Folate + 2 H+ + 2 NADH → 2 NAD+ + 5,6,7,8-Tetrahydrofolate in the cytosol. 5,6,7,8-Tetrahydrofolate:NAD+ oxidoreductase (EC 1.5.1.3), encoded by k141_14_281.
- Folate + 2 H+ + 2 NADPH → 2 NADP+ + 5,6,7,8-Tetrahydrofolate in the cytosol. 5,6,7,8-Tetrahydrofolate:NADP+ oxidoreductase (EC 1.5.1.3), encoded by k141_14_281.

Genes: k141_14_281, k141_14_267, k141_14_268

Subsystem: Folate biosynthesis